Transport, mitochondrial in an organism or community that the file does not name
Subsystem of Generated by getModelFromHomology using iTO977 and KEGG (ModelSEED/ModelSEEDDatabase), a genome-scale metabolic model of an organism or community that the file does not name. It holds 65 reactions.

1. ADP,ATP carrier protein 1
   ADP [cytoplasm] + phosphate [cytoplasm] + ATP [mitochondrion] => ATP [cytoplasm] + ADP [mitochondrion] + H(+) [mitochondrion] + phosphate [mitochondrion]

2. Mitochondrial aspartate-glutamate transporter AGC1
   L-glutamate [cytoplasm] <=> H(+) [mitochondrion] + glutamate [mitochondrion]

3. Mitochondrial aspartate-glutamate transporter AGC1
   L-aspartate [cytoplasm] <=> H(+) [mitochondrion] + L-aspartate [mitochondrion]

4. Mitochondrial carnitine carrier
   O-acetylcarnitine [cytoplasm] + carnitinium [mitochondrion] => carnitinium [cytoplasm] + O-acetylcarnitine [mitochondrion]

5. Tricarboxylate transport protein
   citrate [cytoplasm] + phosphoenolpyruvate [mitochondrion] <=> citrate [mitochondrion] + phosphoenolpyruvate [cytoplasm]

6. Tricarboxylate transport protein
   citrate [cytoplasm] + malate [mitochondrion] <=> citrate [mitochondrion] + malate [cytoplasm]

7. Mitochondrial 2-oxodicarboxylate carrier 1
   2-oxoglutarate [mitochondrion] + malate [cytoplasm] <=> 2-oxoglutarate [cytoplasm] + malate [mitochondrion]

8. Tricarboxylate transport protein
   isocitrate [mitochondrion] + citrate [cytoplasm] <=> citrate [mitochondrion] + isocitrate [cytoplasm]

9. Mitochondrial FAD carrier protein FLX1
   FMN [cytoplasm] + FAD [mitochondrion] => FAD [cytoplasm] + FMN [mitochondrion]

10. Mitochondrial phosphate carrier protein
   phosphate [cytoplasm] <=> H(+) [mitochondrion] + phosphate [mitochondrion]

11. Mitochondrial oxaloacetate transport protein
   oxaloacetate [cytoplasm] <=> H(+) [mitochondrion] + oxaloacetate [mitochondrion]

12. Mitochondrial ornithine carrier protein
   H(+) [mitochondrion] + L-ornithine [cytoplasm] <=> L-ornithine [mitochondrion]

13. Mitochondrial thiamine pyrophosphate carrier 1
   thiamin diphosphate [cytoplasm] => thiamin diphosphate [mitochondrion]

14. Transport of S-adenosyl-L-methionine, mitochondrial
   S-adenosyl-L-methionine [cytoplasm] <=> S-adenosyl-L-methionine [mitochondrion]

15. NAD+ transporter, mitochondrial
   NAD(+) [cytoplasm] => NAD(+) [mitochondrion]

16. Transport of O2, mitochondrial
   oxygen [cytoplasm] <=> oxygen [mitochondrion]

17. Transport of CO2, mitochondrial
   CO2 [cytoplasm] <=> CO2 [mitochondrion]

18. Transport of ethanol, mitochondrial
   ethanol [cytoplasm] <=> ethanol [mitochondrion]

19. Transport of NH3, mitochondrial
   NH3 [cytoplasm] <=> NH3 [mitochondrion]

20. Transport of methane, mitochondrial
   methane [cytoplasm] <=> methane [mitochondrion]

21. Transport of tetrahydrofolate, mitochondrial
   tetrahydrofolate [mitochondrion] <=> tetrahydrofolate [cytoplasm]

22. Transport of 5,10-methylenetetrahydrofolate, mitochondrial
   5,10-methylenetetrahydrofolate [mitochondrion] <=> 5,10-methylenetetrahydrofolate [cytoplasm]

23. Transport of L-serine, mitochondrial
   L-serine [mitochondrion] <=> L-serine [cytoplasm]

24. Transport of glycine, mitochondrial
   glycine [mitochondrion] <=> glycine [cytoplasm]

25. Transport of 3-isopropylmalate, mitochondrial
   3-isopropylmalate [mitochondrion] <=> 3-isopropylmalate [cytoplasm]

26. Transport of 4-methyl-2-oxopentanoate, mitochondrial
   4-methyl-2-oxopentanoate [mitochondrion] <=> 4-methyl-2-oxopentanoate [cytoplasm]

27. Transport of L-proline, mitochondrial
   L-proline [mitochondrion] <=> L-proline [cytoplasm]

28. Transport of CMP, mitochondrial
   CMP [mitochondrion] <=> CMP [cytoplasm]

29. Transport of acetate, mitochondrial
   acetate [mitochondrion] <=> acetate [cytoplasm]

30. Transport of O-acetylcarnitine, mitochondrial
   O-acetylcarnitine [cytoplasm] => O-acetylcarnitine [mitochondrion]

31. Transport of carnitine, mitochondrial
   carnitinium [mitochondrion] => carnitinium [cytoplasm]

32. Transport of 2-acetolactate, mitochondrial
   2-acetolactate [cytoplasm] <=> 2-acetolactate [mitochondrion]

33. Transport of acetoacetate, mitochondrial
   acetoacetate [cytoplasm] <=> acetoacetate [mitochondrion]

34. Transport of sulfate, mitochondrial
   sulfate [cytoplasm] => H(+) [mitochondrion] + sulfate [mitochondrion]

35. Transport of L-threonine, mitochondrial
   L-threonine [mitochondrion] <=> L-threonine [cytoplasm]

36. Transport of 2-oxoadipate, mitochondrial
   2-oxoadipate [mitochondrion] => 2-oxoadipate [cytoplasm]

37. Transport of malonate, mitochondrial
   phosphate [mitochondrion] + malonate [cytoplasm] <=> phosphate [cytoplasm] + malonate [mitochondrion]

38. Transport of 2-isopropylmalate, mitochondrial
   2-isopropylmalate [cytoplasm] <=> 2-isopropylmalate [mitochondrion]

39. Transport of (R)-lactate, mitochondrial
   (R)-lactate [cytoplasm] <=> H(+) [mitochondrion] + (R)-lactate [mitochondrion]

40. Transport of pyruvate, mitochondrial
   pyruvate [cytoplasm] <=> H(+) [mitochondrion] + pyruvate [mitochondrion]

41. Transport of glutamate, mitochondrial
   L-glutamate [cytoplasm] + hydroxide [mitochondrion] => glutamate [mitochondrion]

42. Transport of (R)-2-oxoisovalerate, mitochondrial
   (R)-3-methyl-2-oxobutanoate [cytoplasm] <=> (R)-3-methyl-2-oxobutanoate [mitochondrion]

43. Transport of 3-methyl-2-oxopentanoate, mitochondrial
   (S)-3-Methyl-2-oxopentanoate [cytoplasm] <=> (S)-3-Methyl-2-oxopentanoate [mitochondrion]

44. Transport of riboflavin, mitochondrial
   riboflavin [cytoplasm] <=> riboflavin [mitochondrion]

45. Transport of dethiobiotin, mitochondrial
   dethiobiotin [cytoplasm] <=> dethiobiotin [mitochondrion]

46. Transport of (S)-3-hydroxy-3-methylglutaryl-CoA, mitochondrial
   (S)-3-hydroxy-3-methylglutaryl-CoA [cytoplasm] <=> (S)-3-hydroxy-3-methylglutaryl-CoA [mitochondrion]

47. Transport of (R)-mevalonate, mitochondrial
   (R)-mevalonate [cytoplasm] <=> (R)-mevalonate [mitochondrion]

48. Transport of phosphatidate, mitochondrial
   phosphatidate [cytoplasm] <=> phosphatidate [mitochondrion]

49. Transport of pantetheine 4'-phosphate, mitochondrial
   pantetheine 4'-phosphate [cytoplasm] <=> pantetheine 4'-phosphate [mitochondrion]

50. Transport of adenine, mitochondrial
   adenine [cytoplasm] <=> adenine [mitochondrion]

51. Transport of 5-phospho-alpha-D-ribose 1-diphosphate, mitochondrial
   5-phospho-alpha-D-ribose 1-diphosphate [cytoplasm] <=> 5-phospho-alpha-D-ribose 1-diphosphate [mitochondrion]

52. Transport of dihydrofolate, mitochondrial
   dihydrofolate [cytoplasm] <=> dihydrofolate [mitochondrion]

53. Transport of pyridine-2,3-dicarboxylate, mitochondrial
   quinolinate [cytoplasm] <=> quinolinate [mitochondrion]

54. Transport of S-adenosyl-L-homocysteine, mitochondrial
   S-adenosyl-L-homocysteine [cytoplasm] <=> S-adenosyl-L-homocysteine [mitochondrion]

55. Acyl-[acyl-carrier-protein] transporter, mitochondrial
   acetyl-[acp] [cytoplasm] <=> acetyl-[acp] [mitochondrion]

56. Acyl-[acyl-carrier-protein] transporter, mitochondrial
   butyryl-[acp] [cytoplasm] <=> butyryl-[acp] [mitochondrion]

57. Acyl-[acyl-carrier-protein] transporter, mitochondrial
   hexanoyl-[acp] [cytoplasm] <=> hexanoyl-[acp] [mitochondrion]

58. Acyl-[acyl-carrier-protein] transporter, mitochondrial
   octanoyl-[acp] [cytoplasm] <=> octanoyl-[acp] [mitochondrion]

59. Acyl-[acyl-carrier-protein] transporter, mitochondrial
   decanoyl-[acp] [cytoplasm] <=> decanoyl-[acp] [mitochondrion]

60. Acyl-[acyl-carrier-protein] transporter, mitochondrial
   dodecanoyl-[acp] [cytoplasm] <=> dodecanoyl-[acp] [mitochondrion]

61. Acyl-[acyl-carrier-protein] transporter, mitochondrial
   tetradecanoyl-[acp] [cytoplasm] <=> tetradecanoyl-[acp] [mitochondrion]

62. Acyl-[acyl-carrier-protein] transporter, mitochondrial
   hexadecanoyl-[acp] [cytoplasm] <=> hexadecanoyl-[acp] [mitochondrion]

63. Acyl-[acyl-carrier-protein] transporter, mitochondrial
   stearoyl-[acp] [mitochondrion] <=> stearoyl-[acp] [cytoplasm]

64. Succinate/fumarate mitochondrial transporter
   fumarate [mitochondrion] + succinate [cytoplasm] => fumarate [cytoplasm] + succinate [mitochondrion]

65. Fumarate reductase, EC 1.3.1.6
   fumarate [cytoplasm] + FADH2 [mitochondrion] => FAD [mitochondrion] + succinate [cytoplasm]